AGORA 1.03 Providencia rustigianii DSM 4541: Aminosugar metabolism
Organism: Providencia rustigianii DSM 4541
10 reactions and 24 genes.

- N-acetyl-D-glucosamine 6-phosphate(2-) + H2O → acetate + D-Glucosamine 6-phosphate in the cytosol. N-Acetylglucosamine-6-Phosphate Deacetylase (EC 3.5.1.25), encoded by 500637.6.peg.2653 or 500637.6.peg.404 or 500637.6.peg.4581 or 500637.6.peg.6686.
- D-Glucosamine 6-phosphate + H2O → D-Fructose 6-phosphate + Ammonium in the cytosol. Glucosamine-6-Phosphate Deaminase (EC 3.5.99.6), encoded by 500637.6.peg.2654 or 500637.6.peg.4580.
- D-Fructose 6-phosphate + L-glutamine → D-Glucosamine 6-phosphate + L-glutamate(1-) in the cytosol. Glutamine-Fructose-6-Phosphate Transaminase (EC 2.6.1.16), encoded by 500637.6.peg.111 or 500637.6.peg.6971.
- N-Acetyl-D-glucosamine 1-phosphate + H+ + UTP → Diphosphate + UDP-N-acetyl-alpha-D-glucosamine(2-) in the cytosol. UDP-N-Acetylglucosamine Diphosphorylase (EC 2.7.7.23), encoded by 500637.6.peg.112 or 500637.6.peg.6970.
- UDP-N-acetyl-alpha-D-glucosamine(2-) ⇌ UDP-N-acetyl-D-mannosamine in the cytosol. UDP-N-acetylglucosamine 2-epimerase (EC 5.1.3.14), encoded by 500637.6.peg.4894 or 500637.6.peg.538.
- H2O + 2 NAD+ + UDP-N-acetyl-D-mannosamine → 3 H+ + 2 NADH + UDP-N-acetyl-D-mannosaminouronate in the cytosol. UDP-N-acetyl-D-mannosamine oxidoreductase (EC 1.1.1.336), encoded by 500637.6.peg.4893 or 500637.6.peg.539.
- H2O + UDP-N-acetyl-alpha-D-glucosamine(2-) ⇌ N-acetyl-D-mannosamine + H+ + UDP in the cytosol. UDP-N-acetyl-D-glucosamine 2-epimerase (Hydrolysis) (EC 3.2.1.183, 5.1.3.14, 5.1.3.7), encoded by 500637.6.peg.4894 or 500637.6.peg.538.
- UDP-N-acetyl-alpha-D-glucosamine(2-) ⇌ UDP-N-acetyl-D-galactosamine(2-) in the cytosol. UDP-N-Acetylglucosamine 4-Epimerase (EC 5.1.3.2, 5.1.3.7), encoded by 500637.6.peg.1423 or (500637.6.peg.25 and 500637.6.peg.26 and 500637.6.peg.4932) or (500637.6.peg.7056 and 500637.6.peg.7057).
- (R)-3-Hydroxytetradecanoyl-[acyl-carrier protein] + UDP-N-acetyl-alpha-D-glucosamine(2-) ⇌ acyl carrier protein + UDP-3-O-(3-hydroxytetradecanoyl)-N-acetylglucosamine in the cytosol. UDP-N-acetylglucosamine acyltransferase (EC 2.3.1.129), encoded by 500637.6.peg.1077 or 500637.6.peg.5275.
- Phosphoenolpyruvate + UDP-N-acetyl-alpha-D-glucosamine(2-) ⇌ phosphate + UDP-N-acetyl-3-O-(1-carboxyvinyl)-D-glucosamine in the cytosol. UDP-N-acetylglucosamine 1-carboxyvinyltransferase (EC 2.5.1.7), encoded by 500637.6.peg.5441 or 500637.6.peg.914.

Genes: 500637.6.peg.2653, 500637.6.peg.404, 500637.6.peg.4581, 500637.6.peg.6686, 500637.6.peg.2654, 500637.6.peg.4580, 500637.6.peg.111, 500637.6.peg.6971, 500637.6.peg.4893, 500637.6.peg.539, 500637.6.peg.4894, 500637.6.peg.538, 500637.6.peg.1423, 500637.6.peg.25, 500637.6.peg.26, 500637.6.peg.4932, 500637.6.peg.7056, 500637.6.peg.7057, 500637.6.peg.1077, 500637.6.peg.5275, 500637.6.peg.5441, 500637.6.peg.914, 500637.6.peg.112, 500637.6.peg.6970